One subsystem of Path2Models BMID000000141984, a genome-scale metabolic model of Mycobacterium tuberculosis KZN 4207: 3 reactions and 6 genes.
The model assigns no subsystems; reactions are grouped by the KEGG pathway of their KEGG reaction, so a group may be only a fragment of its pathway. Arrows are two-way because the pipeline did not curate directions.

1. L-Phenylalanine:2-oxoglutarate aminotransferase, EC 2.6.1.1, 2.6.1.24, 2.6.1.42, 2.6.1.5, 2.6.1.57, 2.6.1.58, 2.6.1.60, 2.6.1.7, 2.6.1.9
   2-oxoglutarate + L-phenylalanine <-> keto-phenylpyruvate + L-glutamate  (intracellular)
   Genes: TBSG_01760 or TBSG_02406 or TBSG_03842 or MetaCyc_GH4Y_348_MONOMER or MetaCyc_GH4Y_3673_MONOMER

2. L-phenylalanine:pyruvate aminotransferase, EC 2.6.1.58
   pyruvate + L-phenylalanine <-> keto-phenylpyruvate + L-alanine zwitterion  (intracellular)
   Genes: TBSG_01760 or TBSG_02406 or TBSG_03842

3. L-Lysine:NAD+ 6-oxidoreductase (deaminating), EC 1.4.1.18
   H2O + L-lysinium(1+) + NAD(+) <-> H(+) + NADH(2-) + NH4(+) + allysine zwitterion  (intracellular)
   Genes: TBSG_03361

Subsystem: Tropane, piperidine and pyridine alkaloid biosynthesis